One subsystem of AGORA2 Escherichia coli KTE26, a genome-scale metabolic model of Escherichia coli KTE26, version 2.01: 13 reactions and 8 genes.

1. N-Acetyl-D-galactosaminyl-(N-acetylneuraminyl)-D-galactosyl-D-glucosylceramide Hydrolase
   N-Acetyl-D-galactosaminyl-1,4-beta-N-acetylneuraminyl-2,3-alpha-D- galactosyl-1,4-beta-D-glucosylceramide + Water ⇌ N-acetylneuraminate + GA2  (cytosol)
   Genes: WP_000871518.1

2. (N-Acetylneuraminyl)-D-galactosyl-D-glucosylceramide hydrolase
   beta-D-Galactosyl-1,4-beta-D-glucosylceramide + N-acetylneuraminate ⇌ alpha-N-acetylneuraminosyl-(2->3)-beta-D-galactosyl-(1->4)-beta-D-glucosylceramide(1-) + Water  (cytosol)
   Genes: WP_000871518.1

3. beta-D-Galactosyl-1,4-beta-D-glucosylceramide galactohydrolase
   beta-D-Galactosyl-1,4-beta-D-glucosylceramide + Water ⇌ D-Galactose + D-glucosyl-N-acylsphingosine  (cytosol)
   Genes: WEK_RS20955 or WP_000177868.1

4. beta-D-Galactosyl-1,4-beta-D-glucosylceramide galactohydrolase
   beta-D-Galactosyl-1,4-beta-D-glucosylceramide + Water ⇌ beta D-Galactose + D-glucosyl-N-acylsphingosine  (cytosol)
   Genes: WP_000177868.1 or WEK_RS20955

5. Phosphatidate Phosphatase, EC 3.1.3.4
   ceramide 1-phosphate(2-) + Water → N-acylsphingosine + hydrogenphosphate  (cytosol)
   Genes: WP_001309561.1

6. Sphingomyelin Synthase (Homo Sapiens)
   N-acylsphingosine + Phosphatidylcholine → diglyceride + sphingomyelin betaine  (cytosol)
   Genes: WP_000461642.1

7. Sphingomyelin Phosphodiesterase, EC 3.1.4.12
   Water + sphingomyelin betaine → choline phosphate(1-) + N-acylsphingosine + proton  (cytosol)
   Genes: WEK_RS00465

8. S-Adenosyl-L-Methionine:Phosphodimethylethanolamine N-Methyltransferase, EC 2.1.1.103
   Phosphodimethylethanolamine + S-Adenosyl-L-methionine ⇌ S-Adenosyl-L-homocysteine + choline phosphate(1-)  (cytosol)
   Genes: WP_000139073.1

9. S-Adenosyl-L-Methionine:Methylethanolamine Phosphate N-Methyltransferase, EC 2.1.1.103
   N-methylethanolaminium phosphate(1-) + S-Adenosyl-L-methionine ⇌ Phosphodimethylethanolamine + S-Adenosyl-L-homocysteine + 2 proton  (cytosol)
   Genes: WP_000139073.1

10. Phosphatidate Phosphatase, EC 3.1.3.4
   Water + sphingosine 1-phosphate(1-) → hydrogenphosphate + sphingosine(1+)  (cytosol)
   Genes: WP_001309561.1

11. Sialidase, Cytosol (Neu2)
   N-acetylneuraminosyl-D-galactosyl-N-acetyl-D-galactosaminyl-(N-acetylneuraminosyl)-D-galactosyl-D-glucosylceramide dianion + Water → N-acetylneuraminate + ganglioside GM1  (cytosol)
   Genes: WP_000871518.1

12. Serine C-Palmitoyltransferase, EC 2.3.1.50
   proton + Palmitoyl-CoA (n-C16:0CoA) + L-serine → (2S)-1-hydroxy-3-oxooctadecan-2-aminium + Carbon dioxide + Coenzyme A  (cytosol)
   Genes: WP_000184828.1

13. 3-Sn-Phosphatidate Phosphohydrolase Sphingolipid Metabolism, EC 3.1.3.4
   Water + (2S,3R)-2-azaniumyl-3-hydroxyoctadecyl phosphate → hydrogenphosphate + sphinganine(1+)  (cytosol)
   Genes: WP_001309561.1

Genes: WP_000871518.1, WEK_RS20955, WP_000177868.1, WP_001309561.1, WEK_RS00465, WP_000184828.1, WP_000461642.1, WP_000139073.1

Subsystem: Sphingolipid metabolism